Generic genome-scale metabolic model of Homo sapiens (QuantitativeBiology/ai-hackathon-humangem): Leukotriene metabolism (part 2 of 2)
Organism: Homo sapiens
170 reactions and 180 genes.

90. unspecific monooxygenase (6,7-dihydro-5-oxo-LTB4) (MAR01154), EC 1.14.14.1
   6,7-dihydro-5-oxo-LTB4 + H+ + NADPH <=> 6,7-dihydro-LTB4 + NADP+  (mitochondria)
   Genes: CYP3A43 or CYP3A5 or CYP2E1 or CYP2J2 or CYP1B1 or CYP2C9 or CYP2C8 or CYP1A1 or CYP1A2 or CYP4B1 or CYP2U1 or CYP3A4 or CYP3A7 or CYP2C19 or CYP2S1 or CYP4F11 or CYP4Z1 or CYP4F8 or CYP2F1 or CYP2A13 or CYP2A7 or CYP2A6
   Evidence: PMID 9694844
   MetaNetX MNXR103871

91. long-chain-fatty-acid-CoA ligase (6,7-dihydro-5-oxo-LTB4) (MAR01158), EC 6.2.1.3
   6,7-dihydro-5-oxo-LTB4 + ATP + CoA => 5-oxo-12(R)-hydroxy-eicosa-(8E,10E,14Z)-trienoyl-CoA + AMP + PPi  (mitochondria)
   Genes: ACSL4 or ACSBG1 or ACSL3 or ACSBG2 or SLC27A2 or ACSL1 or ACSL6 or ACSL5
   Evidence: PMID 9784915
   MetaNetX MNXR191192

92. acyl-CoA oxidase (5-oxo-12(R)-hydroxy-eicosa-(8E,10E,14Z)-trienoyl-CoA) (MAR01161), EC 1.3.3.6
   5-oxo-12(R)-hydroxy-eicosa-(8E,10E,14Z)-trienoyl-CoA + O2 => 5-oxo-12(R)-hydroxy-eicosa-(2E,8E,10E,14Z)-tetraenoyl-CoA + H2O2  (mitochondria)
   Genes: ACOX3 or ACOX1
   Evidence: PMID 7649996
   MetaNetX MNXR103872

93. hydroxyacyl-CoA dehydrogenase trifunctional multienzyme complex (MAR01163), EC 4.2.1.17
   5-oxo-12(R)-hydroxy-eicosa-(2E,8E,10E,14Z)-tetraenoyl-CoA + H2O => 3(S),12(R)-dihydroxy-5-oxo-eicosa-(8E,10E,14Z)-trienoyl-CoA  (mitochondria)
   Genes: HADHA
   Evidence: PMID 7649996
   MetaNetX MNXR103876

94. 3-hydroxyacyl-CoA dehydrogenase (MAR01165), EC 1.1.1.35, 1.1.1.211
   3(S),12(R)-dihydroxy-5-oxo-eicosa-(8E,10E,14Z)-trienoyl-CoA + NAD+ => 3,5-dioxo-12(R)-hydroxy-eicosa-(8E,10E,14Z)-trienoyl-CoA + H+ + NADH  (mitochondria)
   Genes: HSD17B10 and HADHA and HADH
   Evidence: PMID 7649996
   MetaNetX MNXR103877

95. acetyl-CoA C-acyltransferase (MAR01167), EC 2.3.1.16, 1.1.1.211
   3,5-dioxo-12(R)-hydroxy-eicosa-(8E,10E,14Z)-trienoyl-CoA + CoA => 3-oxo-10(R)-hydroxy-octadeca-(6E,8E,12Z)-trienoyl-CoA + acetyl-CoA  (mitochondria)
   Genes: HADHA and HADHB and ACAA2
   Evidence: PMID 7649996
   MetaNetX MNXR103875

96. palmitoyl-CoA hydrolase (3-oxo-10(R)-hydroxy-octadeca-(6E,8E,12Z)-trienoyl-CoA) (MAR01170), EC 3.1.2.2
   3-oxo-10(R)-hydroxy-octadeca-(6E,8E,12Z)-trienoyl-CoA + H2O => 3-oxo-10(R)-hydroxy-octadeca-(6E,8E,12Z)-trienoate + CoA + H+  (mitochondria)
   Genes: ACOT7 or ACOT2 or BAAT or ACOT4 or ACOT1 or ACOT6
   Evidence: PMID 11673457
   MetaNetX MNXR103878

97. cytochrome P450 (5-oxo-6-trans-LTB4) (MAR01151)
   5-oxo-6-trans-LTB4 + H+ + NADPH <=> 6,7-dihydro-5-oxo-LTB4 + NADP+  (endoplasmic reticulum)
   Genes: CYP3A43 or CYP2D6 or CYP3A5 or CYP2E1 or CYP2J2 or CYP1B1 or CYP2C9 or CYP2C8 or CYP1A1 or CYP1A2 or CYP4B1 or CYP2U1 or CYP3A4 or CYP2S1 or CYP4F11 or CYP4Z1 or CYP4F12 or CYP4F8 or CYP2F1 or CYP2A13 or CYP2A7 or CYP2A6
   MetaNetX MNXR205251

98. unspecific monooxygenase (6,7-dihydro-5-oxo-LTB4) (MAR01155), EC 1.14.14.1
   6,7-dihydro-5-oxo-LTB4 + H+ + NADPH <=> 6,7-dihydro-LTB4 + NADP+  (endoplasmic reticulum)
   Genes: CYP3A43 or CYP2D6 or CYP3A5 or CYP2C18 or CYP2E1 or CYP2J2 or CYP1B1 or CYP2C9 or CYP2C8 or CYP1A1 or CYP1A2 or CYP4B1 or CYP2U1 or CYP3A4 or CYP2C19 or CYP2S1 or CYP4F11 or CYP4Z1 or CYP2B6 or CYP2F1 or CYP2A13 or CYP2A7 or CYP2A6
   Evidence: PMID 9694844
   MetaNetX MNXR103871

99. long-chain-fatty-acid-CoA ligase (6,7-dihydro-5-oxo-LTB4) (MAR01159), EC 6.2.1.3
   6,7-dihydro-5-oxo-LTB4 + ATP + CoA => 5-oxo-12(R)-hydroxy-eicosa-(8E,10E,14Z)-trienoyl-CoA + AMP + PPi  (endoplasmic reticulum)
   Genes: ACSL4 or ACSBG1 or ACSL3 or ACSBG2 or SLC27A2 or ACSL1 or ACSL6 or ACSL5
   Evidence: PMID 9784915
   MetaNetX MNXR191192

100. cytochrome P450 (5-oxo-6-trans-LTB4) (MAR01152)
   5-oxo-6-trans-LTB4 + H+ + NADPH <=> 6,7-dihydro-5-oxo-LTB4 + NADP+  (peroxisome)
   Genes: CYP3A43 or CYP2D6 or CYP3A5 or CYP2C18 or CYP2E1 or CYP2J2 or CYP1B1 or CYP2C9 or CYP2C8 or CYP1A1 or CYP1A2 or CYP4B1 or CYP2U1 or CYP3A4 or CYP3A7 or CYP2S1 or CYP4F11 or CYP4Z1 or CYP4F12 or CYP4F8 or CYP2B6 or CYP2F1 or CYP2A13 or CYP2A7 or CYP2A6
   MetaNetX MNXR205251

101. unspecific monooxygenase (6,7-dihydro-5-oxo-LTB4) (MAR01156), EC 1.14.14.1
   6,7-dihydro-5-oxo-LTB4 + H+ + NADPH <=> 6,7-dihydro-LTB4 + NADP+  (peroxisome)
   Genes: CYP3A43 or CYP2D6 or CYP3A5 or CYP2C18 or CYP2E1 or CYP2J2 or CYP1B1 or CYP2C8 or CYP1A1 or CYP1A2 or CYP4B1 or CYP2U1 or CYP3A4 or CYP2C19 or CYP2S1 or CYP4F11 or CYP4Z1 or CYP4F12 or CYP2B6 or CYP2F1 or CYP2A13 or CYP2A7 or CYP2A6
   Evidence: PMID 9694844
   MetaNetX MNXR103871

102. long-chain-fatty-acid-CoA ligase (6,7-dihydro-5-oxo-LTB4) (MAR01160), EC 6.2.1.3
   6,7-dihydro-5-oxo-LTB4 + ATP + CoA => 5-oxo-12(R)-hydroxy-eicosa-(8E,10E,14Z)-trienoyl-CoA + AMP + PPi  (peroxisome)
   Genes: ACSL4 or ACSBG1 or ACSL3 or ACSBG2 or SLC27A2 or ACSL1 or ACSL6 or ACSL5
   Evidence: PMID 9784915
   MetaNetX MNXR191192

103. acyl-CoA oxidase (5-oxo-12(R)-hydroxy-eicosa-(8E,10E,14Z)-trienoyl-CoA) (MAR01162), EC 1.3.3.6
   5-oxo-12(R)-hydroxy-eicosa-(8E,10E,14Z)-trienoyl-CoA + FAD => 5-oxo-12(R)-hydroxy-eicosa-(2E,8E,10E,14Z)-tetraenoyl-CoA + FADH2  (peroxisome)
   Genes: ACOX3 or ACOX1
   Evidence: PMID 7649996
   MetaNetX MNXR103872

104. enoyl-CoA hydratase (5-oxo-12(R)-hydroxy-eicosa-(2E,8E,10E,14Z)-tetraenoyl-CoA) (MAR01164), EC 4.2.1.17
   5-oxo-12(R)-hydroxy-eicosa-(2E,8E,10E,14Z)-tetraenoyl-CoA + H2O => 3(S),12(R)-dihydroxy-5-oxo-eicosa-(8E,10E,14Z)-trienoyl-CoA  (peroxisome)
   Genes: HADHA and EHHADH and ECI1 and ECI2
   Evidence: PMID 7649996
   MetaNetX MNXR103876

105. 3-hydroxyacyl-CoA dehydrogenase (MAR01166), EC 1.1.1.35, 1.1.1.211
   3(S),12(R)-dihydroxy-5-oxo-eicosa-(8E,10E,14Z)-trienoyl-CoA + NAD+ => 3,5-dioxo-12(R)-hydroxy-eicosa-(8E,10E,14Z)-trienoyl-CoA + H+ + NADH  (peroxisome)
   Genes: ACAA1 and EHHADH and HSD17B4
   Evidence: PMID 7649996
   MetaNetX MNXR103877

106. acetyl-CoA C-acyltransferase (MAR01168), EC 2.3.1.16
   3,5-dioxo-12(R)-hydroxy-eicosa-(8E,10E,14Z)-trienoyl-CoA + CoA => 3-oxo-10(R)-hydroxy-octadeca-(6E,8E,12Z)-trienoyl-CoA + acetyl-CoA  (peroxisome)
   Genes: ACAA1 and MYO5B
   Evidence: PMID 7649996
   MetaNetX MNXR103875

107. palmitoyl-CoA hydrolase (3-oxo-10(R)-hydroxy-octadeca-(6E,8E,12Z)-trienoyl-CoA) (MAR01171), EC 3.1.2.2
   3-oxo-10(R)-hydroxy-octadeca-(6E,8E,12Z)-trienoyl-CoA + H2O => 3-oxo-10(R)-hydroxy-octadeca-(6E,8E,12Z)-trienoate + CoA + H+  (peroxisome)
   Genes: ACOT7 or ACOT2 or BAAT or ACOT4 or ACOT1 or ACOT6
   Evidence: PMID 11673457
   MetaNetX MNXR103878

108. 5-oxo-(6E)-12-epi-LTB4 to 5-oxo-12-HETE conversion (MAR01186)
   5-oxo-(6E)-12-epi-LTB4 <=> 5-oxo-12-HETE  (cytosol)
   Evidence: PMID 1326548, 7929234

109. carbonyl reductase (NADPH) (5-oxo-(6E)-12-epi-LTB4) (MAR01190), EC 1.1.1.184
   5-oxo-(6E)-12-epi-LTB4 + H+ + NADPH <=> 6-trans-12-epi-LTB4 + NADP+  (cytosol)
   Genes: DHRS4 or CBR1 or CBR3
   Evidence: PMID 9694844
   MetaNetX MNXR103869

110. carbonyl reductase (NADPH) (5-oxo-(6E)-12-epi-LTB4) (MAR01191), EC 1.1.1.184
   5-oxo-(6E)-12-epi-LTB4 + H+ + NADPH <=> 6-trans-12-epi-LTB4 + NADP+  (mitochondria)
   Genes: DHRS4 or CBR1 or CBR3
   Evidence: PMID 9694844
   MetaNetX MNXR103869

111. carbonyl reductase (NADPH) (5-oxo-(6E)-12-epi-LTB4) (MAR01192), EC 1.1.1.184
   5-oxo-(6E)-12-epi-LTB4 + H+ + NADPH <=> 6-trans-12-epi-LTB4 + NADP+  (peroxisome)
   Genes: DHRS4 or CBR1 or CBR3
   Evidence: PMID 9694844
   MetaNetX MNXR103869

112. unspecific monooxygenase (5-oxo-(6E)-12-epi-LTB4) (MAR01193), EC 1.14.14.1
   5-oxo-(6E)-12-epi-LTB4 + H+ + NADPH <=> 6,7-dihydro-5-oxo-12-epi-LTB4 + NADP+  (cytosol)
   Genes: CYP3A43 or CYP2D6 or CYP3A5 or CYP2E1 or CYP2J2 or CYP1B1 or CYP2C9 or CYP2C8 or CYP1A1 or CYP1A2 or CYP4B1 or CYP2U1 or CYP3A4 or CYP3A7 or CYP2C19 or CYP2S1 or CYP4F11 or CYP4Z1 or CYP4F12 or CYP4F8 or CYP2B6 or CYP2F1 or CYP2A13 or CYP2A7 or CYP2A6
   Evidence: PMID 9694844
   MetaNetX MNXR103870

113. 6,7-dihydro-12-epi-LTB4 oxidation (MAR01197)
   6,7-dihydro-12-epi-LTB4 + NADP+ <=> 6,7-dihydro-5-oxo-12-epi-LTB4 + H+ + NADPH  (cytosol)
   MetaNetX MNXR205257

114. long-chain-fatty-acid-CoA ligase (6,7-dihydro-5-oxo-12-epi-LTB4) (MAR01200), EC 6.2.1.3
   6,7-dihydro-5-oxo-12-epi-LTB4 + ATP + CoA => 5-oxo-12(S)-hydroxy-eicosa-(8E,10E,14Z)-trienoyl-CoA + AMP + PPi  (cytosol)
   Genes: ACSL4 or ACSBG1 or ACSL3 or ACSBG2 or SLC27A2 or ACSL1 or ACSL6 or ACSL5
   Evidence: PMID 9784915
   MetaNetX MNXR103884

115. unspecific monooxygenase (5-oxo-(6E)-12-epi-LTB4) (MAR01194), EC 1.14.14.1
   5-oxo-(6E)-12-epi-LTB4 + H+ + NADPH <=> 6,7-dihydro-5-oxo-12-epi-LTB4 + NADP+  (mitochondria)
   Genes: CYP3A43 or CYP2D6 or CYP3A5 or CYP2E1 or CYP2J2 or CYP1B1 or CYP2C9 or CYP2C8 or CYP1A1 or CYP1A2 or CYP4B1 or CYP2U1 or CYP3A4 or CYP3A7 or CYP2C19 or CYP2S1 or CYP4F11 or CYP4Z1 or CYP4F12 or CYP4F8 or CYP2B6 or CYP2F1 or CYP2A13 or CYP2A7 or CYP2A6
   Evidence: PMID 9694844
   MetaNetX MNXR103870

116. 6,7-dihydro-12-epi-LTB4 oxidation (MAR01198)
   6,7-dihydro-12-epi-LTB4 + NADP+ <=> 6,7-dihydro-5-oxo-12-epi-LTB4 + H+ + NADPH  (mitochondria)
   MetaNetX MNXR205257

117. long-chain-fatty-acid-CoA ligase (6,7-dihydro-5-oxo-12-epi-LTB4) (MAR01201), EC 6.2.1.3
   6,7-dihydro-5-oxo-12-epi-LTB4 + ATP + CoA => 5-oxo-12(S)-hydroxy-eicosa-(8E,10E,14Z)-trienoyl-CoA + AMP + PPi  (mitochondria)
   Genes: ACSL4 or ACSBG1 or ACSL3 or ACSBG2 or SLC27A2 or ACSL1 or ACSL6 or ACSL5
   Evidence: PMID 9784915
   MetaNetX MNXR103884

118. acyl-CoA oxidase (5-oxo-12(S)-hydroxy-eicosa-(8E,10E,14Z)-trienoyl-CoA) (MAR01204), EC 1.3.3.6
   5-oxo-12(S)-hydroxy-eicosa-(8E,10E,14Z)-trienoyl-CoA + O2 => 5-oxo-12(S)-hydroxy-eicosa-(2E,8E,10E,14Z)-tetraenoyl-CoA + H2O2  (mitochondria)
   Genes: ACOX3 or ACOX1
   Evidence: PMID 7649996
   MetaNetX MNXR103880

119. hydroxyacyl-CoA dehydrogenase trifunctional multienzyme complex (MAR01206), EC 4.2.1.17
   5-oxo-12(S)-hydroxy-eicosa-(2E,8E,10E,14Z)-tetraenoyl-CoA + H2O => 3(S),12(S)-dihydroxy-5-oxo-eicosa-(8E,10E,14Z)-trienoyl-CoA  (mitochondria)
   Genes: HADHA
   Evidence: PMID 7649996
   MetaNetX MNXR103883

120. 3-hydroxyacyl-CoA dehydrogenase (MAR01208), EC 1.1.1.35, 1.1.1.211
   3(S),12(S)-dihydroxy-5-oxo-eicosa-(8E,10E,14Z)-trienoyl-CoA + NAD+ => 3,5-dioxo-12(S)-hydroxy-eicosa-(8E,10E,14Z)-trienoyl-CoA + H+ + NADH  (mitochondria)
   Genes: HSD17B10 and HADHA and HADH
   Evidence: PMID 7649996
   MetaNetX MNXR103879

121. acetyl-CoA C-acyltransferase (MAR01210), EC 2.3.1.16, 1.1.1.211
   3,5-dioxo-12(S)-hydroxy-eicosa-(8E,10E,14Z)-trienoyl-CoA + CoA => 3-oxo-10(S)-hydroxy-octadeca-(6E,8E,12Z)-trienoyl-CoA + acetyl-CoA  (mitochondria)
   Genes: HADHA and HADHB and ACAA2
   Evidence: PMID 7649996
   MetaNetX MNXR103881

122. palmitoyl-CoA hydrolase (3-oxo-10(S)-hydroxy-octadeca-(6E,8E,12Z)-trienoyl-CoA) (MAR01212), EC 3.1.2.2
   3-oxo-10(S)-hydroxy-octadeca-(6E,8E,12Z)-trienoyl-CoA + H2O => 3-oxo-10(S)-hydroxy-octadeca-(6E,8E,12Z)-trienoate + CoA + H+  (mitochondria)
   Genes: ACOT7 or ACOT2 or BAAT or ACOT4 or ACOT1 or ACOT6
   Evidence: PMID 11673457
   MetaNetX MNXR103882

123. unspecific monooxygenase (5-oxo-(6E)-12-epi-LTB4) (MAR01195), EC 1.14.14.1
   5-oxo-(6E)-12-epi-LTB4 + H+ + NADPH <=> 6,7-dihydro-5-oxo-12-epi-LTB4 + NADP+  (endoplasmic reticulum)
   Genes: CYP3A43 or CYP2D6 or CYP3A5 or CYP2E1 or CYP2J2 or CYP1B1 or CYP2C9 or CYP2C8 or CYP1A1 or CYP1A2 or CYP4B1 or CYP2U1 or CYP3A4 or CYP3A7 or CYP2C19 or CYP2S1 or CYP4F11 or CYP4Z1 or CYP4F12 or CYP4F8 or CYP2B6 or CYP2F1 or CYP2A13 or CYP2A7 or CYP2A6
   Evidence: PMID 9694844
   MetaNetX MNXR103870

124. long-chain-fatty-acid-CoA ligase (6,7-dihydro-5-oxo-12-epi-LTB4) (MAR01202), EC 6.2.1.3
   6,7-dihydro-5-oxo-12-epi-LTB4 + ATP + CoA => 5-oxo-12(S)-hydroxy-eicosa-(8E,10E,14Z)-trienoyl-CoA + AMP + PPi  (endoplasmic reticulum)
   Genes: ACSL4 or ACSBG1 or ACSL3 or ACSBG2 or SLC27A2 or ACSL1 or ACSL6 or ACSL5
   Evidence: PMID 9784915
   MetaNetX MNXR103884

125. unspecific monooxygenase (5-oxo-(6E)-12-epi-LTB4) (MAR01196), EC 1.14.14.1
   5-oxo-(6E)-12-epi-LTB4 + H+ + NADPH <=> 6,7-dihydro-5-oxo-12-epi-LTB4 + NADP+  (peroxisome)
   Genes: CYP3A43 or CYP2D6 or CYP3A5 or CYP2C18 or CYP2E1 or CYP2J2 or CYP1B1 or CYP2C8 or CYP1A1 or CYP1A2 or CYP4B1 or CYP2U1 or CYP3A4 or CYP3A7 or CYP2C19 or CYP2S1 or CYP4F11 or CYP4Z1 or CYP4F12 or CYP2B6 or CYP2F1 or CYP2A13 or CYP2A7 or CYP2A6
   Evidence: PMID 9694844
   MetaNetX MNXR103870

126. 6,7-dihydro-12-epi-LTB4 oxidation (MAR01199)
   6,7-dihydro-12-epi-LTB4 + NADP+ <=> 6,7-dihydro-5-oxo-12-epi-LTB4 + H+ + NADPH  (peroxisome)
   MetaNetX MNXR205257

127. long-chain-fatty-acid-CoA ligase (6,7-dihydro-5-oxo-12-epi-LTB4) (MAR01203), EC 6.2.1.3
   6,7-dihydro-5-oxo-12-epi-LTB4 + ATP + CoA => 5-oxo-12(S)-hydroxy-eicosa-(8E,10E,14Z)-trienoyl-CoA + AMP + PPi  (peroxisome)
   Genes: ACSL4 or ACSBG1 or ACSL3 or ACSBG2 or SLC27A2 or ACSL1 or ACSL6 or ACSL5
   Evidence: PMID 9784915
   MetaNetX MNXR103884

128. acyl-CoA oxidase 3, pristanoyl (MAR01205), EC 1.3.3.6
   5-oxo-12(S)-hydroxy-eicosa-(8E,10E,14Z)-trienoyl-CoA + FAD => 5-oxo-12(S)-hydroxy-eicosa-(2E,8E,10E,14Z)-tetraenoyl-CoA + FADH2  (peroxisome)
   Genes: ACOX3
   Evidence: PMID 7649996
   MetaNetX MNXR103880

129. enoyl-CoA hydratase (5-oxo-12(S)-hydroxy-eicosa-(2E,8E,10E,14Z)-tetraenoyl-CoA) (MAR01207), EC 4.2.1.17
   5-oxo-12(S)-hydroxy-eicosa-(2E,8E,10E,14Z)-tetraenoyl-CoA + H2O => 3(S),12(S)-dihydroxy-5-oxo-eicosa-(8E,10E,14Z)-trienoyl-CoA  (peroxisome)
   Genes: HADHA and EHHADH and ECI1 and ECI2
   Evidence: PMID 7649996
   MetaNetX MNXR103883

130. 3-hydroxyacyl-CoA dehydrogenase (MAR01209), EC 1.1.1.35, 1.1.1.211
   3(S),12(S)-dihydroxy-5-oxo-eicosa-(8E,10E,14Z)-trienoyl-CoA + NAD+ => 3,5-dioxo-12(S)-hydroxy-eicosa-(8E,10E,14Z)-trienoyl-CoA + H+ + NADH  (peroxisome)
   Genes: ACAA1 and EHHADH and HSD17B4
   Evidence: PMID 7649996
   MetaNetX MNXR103879

131. acetyl-CoA C-acyltransferase (MAR01211), EC 2.3.1.16
   3,5-dioxo-12(S)-hydroxy-eicosa-(8E,10E,14Z)-trienoyl-CoA + CoA => 3-oxo-10(S)-hydroxy-octadeca-(6E,8E,12Z)-trienoyl-CoA + acetyl-CoA  (peroxisome)
   Genes: ACAA1 and MYO5B
   Evidence: PMID 7649996
   MetaNetX MNXR103881

132. palmitoyl-CoA hydrolase (3-oxo-10(S)-hydroxy-octadeca-(6E,8E,12Z)-trienoyl-CoA) (MAR01213), EC 3.1.2.2
   3-oxo-10(S)-hydroxy-octadeca-(6E,8E,12Z)-trienoyl-CoA + H2O => 3-oxo-10(S)-hydroxy-octadeca-(6E,8E,12Z)-trienoate + CoA + H+  (peroxisome)
   Genes: ACOT7 or ACOT2 or BAAT or ACOT4 or ACOT1 or ACOT6
   Evidence: PMID 11673457
   MetaNetX MNXR103882

133. leukotriene-B4 20-monooxygenase (10,11-dihydro-LTB4) (MAR01235), EC 1.14.14.94
   10,11-dihydro-LTB4 + H+ + NADPH + O2 => 20-OH-10,11-dihydro-LTB4 + H2O + NADP+  (endoplasmic reticulum)
   Genes: CYP4F11 or CYP4F22 or CYP4F2 or CYP4F8 or CYP4F3
   Evidence: PMID 9862787, 8244977

134. leukotriene-B4 20-monooxygenase (20-OH-10,11-dihydro-LTB4) (MAR01237), EC 1.14.14.94
   20-OH-10,11-dihydro-LTB4 + H+ + NADPH + O2 => 10,11-dihydro-20-dihydroxy-LTB4 + H2O + NADP+  (endoplasmic reticulum)
   Genes: CYP4F11 or CYP4F22 or CYP4F2 or CYP4F8 or CYP4F3
   Evidence: PMID 9862787, 8244977
   MetaNetX MNXR143344

135. leukotriene-B4 20-monooxygenase (10,11-dihydro-20-dihydroxy-LTB4) (MAR01239), EC 1.14.14.94
   10,11-dihydro-20-dihydroxy-LTB4 + H+ + NADPH + O2 => 10,11-dihydro-20-trihydroxy-LTB4 + H2O + NADP+  (endoplasmic reticulum)
   Genes: CYP4F11 or CYP4F22 or CYP4F2 or CYP4F8 or CYP4F3
   Evidence: PMID 9862787, 8244977
   MetaNetX MNXR143343

136. carbonyl reductase (NADPH) (20-COOH-10,11-dihydro-LTB4) (MAR01245), EC 1.1.1.184
   20-COOH-10,11-dihydro-LTB4 + NADP+ => 20-COOH-LTB4 + H+ + NADPH  (mitochondria)
   Genes: DHRS4 or CBR1 or CBR3
   Evidence: PMID 9862787, 8847485
   MetaNetX MNXR103987

137. 20-COOH-LTB4 oxidation (MAR01247)
   20-COOH-LTB4 + CoA + FAD + H2O + NAD+ => 18-COOH-LTB4 + acetyl-CoA + FADH2 + H+ + NADH  (mitochondria)

138. long-chain-fatty-acid-CoA ligase (20-COOH-LTB4) (MAR01249), EC 6.2.1.3
   20-COOH-LTB4 + ATP + CoA => 20-CoA-20-oxo-LTB4 + AMP + PPi  (mitochondria)
   Genes: ACSL4 or ACSBG1 or ACSL3 or ACSBG2 or SLC27A2 or ACSL1 or ACSL6 or ACSL5
   Evidence: PMID 9784915
   MetaNetX MNXR103965

139. acyl-CoA oxidase (20-CoA-20-oxo-LTB4) (MAR01253), EC 1.3.3.6
   20-CoA-20-oxo-LTB4 + O2 => (18E)-20-oxo-20-CoA-LTB4 + H2O2  (mitochondria)
   Genes: ACADVL or ACADL or ACAD9
   Evidence: PMID 12054595
   MetaNetX MNXR103964

140. hydroxyacyl-CoA dehydrogenase trifunctional multienzyme complex (MAR01255), EC 4.2.1.17
   (18E)-20-oxo-20-CoA-LTB4 + H2O => 20-CoA-20-oxo-18r-hydroxy-LTB4  (mitochondria)
   Genes: HADHA
   Evidence: PMID 12054595
   MetaNetX MNXR103966

141. 3-hydroxyacyl-CoA dehydrogenase (20-CoA-20-oxo-18r-hydroxy-LTB4) (MAR01257), EC 1.1.1.35, 1.1.1.211
   20-CoA-20-oxo-18r-hydroxy-LTB4 + NAD+ => 18,20-dioxo-20-CoA-LTB4 + H+ + NADH  (mitochondria)
   Genes: HSD17B10 and HADHA and HADH
   Evidence: PMID 12054595
   MetaNetX MNXR103967

142. acetyl-CoA C-acyltransferase (18,20-dioxo-20-CoA-LTB4) (MAR01259), EC 2.3.1.16, 1.1.1.211
   18,20-dioxo-20-CoA-LTB4 + CoA => 18-CoA-18-oxo-dinor-LTB4 + acetyl-CoA  (mitochondria)
   Genes: HADHA and HADHB and ACAA2
   Evidence: PMID 12054595
   MetaNetX MNXR206746

143. palmitoyl-CoA hydrolase (18-CoA-18-oxo-dinor-LTB4) (MAR01261), EC 3.1.2.2
   18-CoA-18-oxo-dinor-LTB4 + H2O => CoA + H+ + omega-carboxy-trinor-LTB4  (mitochondria)
   Genes: ACOT7 or ACOT2 or BAAT or ACOT4 or ACOT1 or ACOT6
   Evidence: PMID 11673457
   MetaNetX MNXR103963

144. carbonyl reductase (NADPH) (20-COOH-10,11-dihydro-LTB4) (MAR01246), EC 1.1.1.184
   20-COOH-10,11-dihydro-LTB4 + NADP+ => 20-COOH-LTB4 + H+ + NADPH  (peroxisome)
   Genes: DHRS4 or CBR1 or CBR3
   Evidence: PMID 9862787, 8847485
   MetaNetX MNXR103987

145. long-chain-fatty-acid-CoA ligase (20-COOH-LTB4) (MAR01251), EC 6.2.1.3
   20-COOH-LTB4 + ATP + CoA => 20-CoA-20-oxo-LTB4 + AMP + PPi  (peroxisome)
   Genes: ACSL4 or ACSBG1 or ACSL3 or ACSBG2 or SLC27A2 or ACSL1 or ACSL6 or ACSL5
   Evidence: PMID 9784915
   MetaNetX MNXR103965

146. acyl-CoA oxidase (20-CoA-20-oxo-LTB4) (MAR01254), EC 1.3.3.6
   20-CoA-20-oxo-LTB4 + FAD => (18E)-20-oxo-20-CoA-LTB4 + FADH2  (peroxisome)
   Genes: ACOX3 or ACOX1
   Evidence: PMID 12054595
   MetaNetX MNXR103964

147. enoyl-CoA hydratase ((18E)-20-oxo-20-CoA-LTB4) (MAR01256), EC 4.2.1.17
   (18E)-20-oxo-20-CoA-LTB4 + H2O => 20-CoA-20-oxo-18r-hydroxy-LTB4  (peroxisome)
   Genes: HADHA and EHHADH and ECI1 and ECI2
   Evidence: PMID 12054595
   MetaNetX MNXR103966

148. 3-hydroxyacyl-CoA dehydrogenase (20-CoA-20-oxo-18r-hydroxy-LTB4) (MAR01258), EC 1.1.1.35, 1.1.1.211
   20-CoA-20-oxo-18r-hydroxy-LTB4 + NAD+ => 18,20-dioxo-20-CoA-LTB4 + H+ + NADH  (peroxisome)
   Genes: ACAA1 and EHHADH and HSD17B4
   Evidence: PMID 12054595
   MetaNetX MNXR103967

149. acetyl-CoA C-acyltransferase (18,20-dioxo-20-CoA-LTB4) (MAR01260), EC 2.3.1.16
   18,20-dioxo-20-CoA-LTB4 + CoA => 18-CoA-18-oxo-dinor-LTB4 + acetyl-CoA  (peroxisome)
   Genes: ACAA1 and MYO5B
   Evidence: PMID 12054595
   MetaNetX MNXR206746

150. palmitoyl-CoA hydrolase (18-CoA-18-oxo-dinor-LTB4) (MAR01262), EC 3.1.2.2
   18-CoA-18-oxo-dinor-LTB4 + H2O => CoA + H+ + omega-carboxy-trinor-LTB4  (peroxisome)
   Genes: ACOT7 or ACOT2 or BAAT or ACOT4 or ACOT1 or ACOT6
   Evidence: PMID 11673457
   MetaNetX MNXR103963

151. long-chain-fatty-acid-CoA ligase (20-COOH-LTB4) (MAR01250), EC 6.2.1.3
   20-COOH-LTB4 + ATP + CoA => 20-CoA-20-oxo-LTB4 + AMP + PPi  (endoplasmic reticulum)
   Genes: ACSL4 or ACSBG1 or ACSL3 or ACSBG2 or SLC27A2 or ACSL1 or ACSL6 or ACSL5
   Evidence: PMID 9784915
   MetaNetX MNXR103965

152. long-chain-fatty-acid-CoA ligase (10,11-dihydro-LTB4) (MAR01265), EC 6.2.1.3
   10,11-dihydro-LTB4 + ATP + CoA => 10,11-dihydro-LTB4-CoA + AMP + PPi  (endoplasmic reticulum)
   Genes: ACSL4 or ACSBG1 or ACSL3 or ACSBG2 or SLC27A2 or ACSL1 or ACSL6 or ACSL5
   Evidence: PMID 9784915

153. leukotriene-E4 20-monooxygenase (leukotriene E4) (MAR01287), EC 1.14.13.34
   H+ + leukotriene E4 + NADPH + O2 => 20-hydroxy-LTE4 + H2O + NADP+  (peroxisome)
   Evidence: PMID 12054595
   Rhea 24120; KEGG R04256; MetaNetX MNXR103956

154. alcohol dehydrogenase (20-hydroxy-LTE4) (MAR01288), EC 1.1.1.1
   20-hydroxy-LTE4 + NAD+ => 20-oxo-LTE4 + H+ + NADH  (peroxisome)
   Genes: ADHFE1 or ADH6 or ADH1A or ADH7 or ADH5 or ADH4 or ADH1C
   Evidence: PMID 12054595
   MetaNetX MNXR103957

155. aldehyde dehydrogenase (NAD(+)) (20-oxo-LTE4) (MAR01289), EC 1.2.1.3
   20-oxo-LTE4 + H2O + NAD+ => 20-COOH-LTE4 + 2 H+ + NADH  (peroxisome)
   Genes: ALDH3A2 or ALDH2 or ALDH1B1 or ALDH9A1 or ALDH7A1
   Evidence: PMID 12054595
   MetaNetX MNXR103958

156. long-chain-fatty-acid-CoA ligase (20-COOH-LTE4) (MAR01290), EC 6.2.1.3
   20-COOH-LTE4 + ATP + CoA => 20-COOH-LTE4-CoA + AMP + PPi  (peroxisome)
   Genes: ACSL4 or ACSBG1 or ACSL3 or ACSBG2 or SLC27A2 or ACSL1 or ACSL6 or ACSL5
   Evidence: PMID 9784915
   MetaNetX MNXR103979

157. acyl-CoA oxidase (20-COOH-LTE4-CoA) (MAR01291), EC 1.3.3.6
   20-COOH-LTE4-CoA + FAD => (18E)-20-oxo-20-CoA-LTE4 + FADH2  (peroxisome)
   Genes: ACOX3 or ACOX1
   Evidence: PMID 12054595
   MetaNetX MNXR103978

158. enoyl-CoA hydratase ((18E)-20-oxo-20-CoA-LTE4) (MAR01292), EC 4.2.1.17
   (18E)-20-oxo-20-CoA-LTE4 + H2O => 18(R)-hydroxy-20-oxo-20-CoA-LTE4  (peroxisome)
   Genes: HADHA and EHHADH and ECI1 and ECI2
   Evidence: PMID 12054595
   MetaNetX MNXR103980

159. 3-hydroxyacyl-CoA dehydrogenase (18(R)-hydroxy-20-oxo-20-CoA-LTE4) (MAR01293), EC 1.1.1.35, 1.1.1.211
   18(R)-hydroxy-20-oxo-20-CoA-LTE4 + NAD+ => 20-COOH-18-oxo-LTE4-CoA + H+ + NADH  (peroxisome)
   Genes: ACAA1 and EHHADH and HSD17B4
   Evidence: PMID 12054595, 12054595
   MetaNetX MNXR103974

160. acetyl-CoA C-acyltransferase (20-COOH-18-oxo-LTE4-CoA) (MAR01294), EC 2.3.1.16
   20-COOH-18-oxo-LTE4-CoA + CoA => acetyl-CoA + omega-COOH-dinor-LTE4-CoA  (peroxisome)
   Genes: ACAA1 and MYO5B
   Evidence: PMID 12054595
   MetaNetX MNXR103977

161. palmitoyl-CoA hydrolase (18-COOH-LTE4) (MAR01295), EC 3.1.2.2
   18-COOH-LTE4 + CoA + H+ <=> H2O + omega-COOH-dinor-LTE4-CoA  (peroxisome)
   Genes: ACOT7 or ACOT2 or BAAT or ACOT4 or ACOT1 or ACOT6
   Evidence: PMID 11673457
   MetaNetX MNXR103976

162. acyl-CoA oxidase (omega-COOH-dinor-LTE4-CoA) (MAR01296), EC 1.3.3.6
   FAD + omega-COOH-dinor-LTE4-CoA => 18-COOH-(16E)-dinor-LTE5-CoA + FADH2  (peroxisome)
   Genes: ACAA1 or ACOX3 or ACOX1 or ACOX2
   Evidence: PMID 12054595
   MetaNetX MNXR103981

163. 2,4-dienoyl-CoA reductase (18-COOH-(15E)-dinor-LTE4-CoA) (MAR01297), EC 1.3.1.34
   18-COOH-(15E)-dinor-LTE4-CoA + NADP+ <=> 18-COOH-(16E)-dinor-LTE5-CoA + H+ + NADPH  (peroxisome)
   Genes: DECR2
   Evidence: PMID 12054595
   MetaNetX MNXR103982

164. Delta(3)-Delta(2)-enoyl-CoA isomerase (16e-18-oxo-18-CoA-dinor-LTE4) (MAR01298), EC 5.3.3.8
   16e-18-oxo-18-CoA-dinor-LTE4 <=> 18-COOH-(15E)-dinor-LTE4-CoA  (peroxisome)
   Genes: HADHA and EHHADH and ECI1 and ECI2
   Evidence: PMID 12054595

165. enoyl-CoA hydratase (16e-18-oxo-18-CoA-dinor-LTE4) (MAR01299), EC 4.2.1.17
   16e-18-oxo-18-CoA-dinor-LTE4 + H2O => 16(S)-hydroxy-18-oxo-18-CoA-LTE4  (peroxisome)
   Genes: HADHA and EHHADH and ECI1 and ECI2
   Evidence: PMID 12054595
   MetaNetX MNXR103983

166. 3-hydroxyacyl-CoA dehydrogenase (16(S)-hydroxy-18-oxo-18-CoA-LTE4) (MAR01300), EC 1.1.1.35, 1.1.1.211
   16(S)-hydroxy-18-oxo-18-CoA-LTE4 + NAD+ => 16,18-oxo-18-CoA-dinor-LTE4 + H+ + NADH  (peroxisome)
   Genes: ACAA1 and EHHADH and HSD17B4
   Evidence: PMID 12054595, 12054595
   MetaNetX MNXR103975

167. acetyl-CoA C-acyltransferase (16e-18-oxo-18-CoA-dinor-LTE4) (MAR01301), EC 2.3.1.16
   16e-18-oxo-18-CoA-dinor-LTE4 + CoA + H2O => acetyl-CoA + 5 H+ + omega-COOH-tetranor-LTE3-CoA  (peroxisome)
   Genes: ACAA1 and MYO5B

168. choloyl-CoA hydrolase (omega-COOH-tetranor-LTE3-CoA) (MAR01302), EC 3.1.2.27, 2.3.1.65
   H+ + H2O + omega-COOH-tetranor-LTE3-CoA => CoA + omega-COOH-tetranor-LTE3  (peroxisome)
   Genes: ACOT8 or BAAT

169. acyl-CoA oxidase (omega-COOH-tetranor-LTE3-CoA) (MAR01303), EC 1.3.3.6
   FAD + 3 H+ + omega-COOH-tetranor-LTE3-CoA => (13E)-tetranor-16-oxo-16-CoA-LTE4 + FADH2  (peroxisome)
   Genes: ACOX3 or ACOX1

170. palmitoyl-CoA hydrolase ((13E)-tetranor-16-oxo-16-CoA-LTE4) (MAR01304), EC 3.1.2.2
   (13E)-tetranor-16-oxo-16-CoA-LTE4 + H2O => (13E)-tetranor-16-carboxy-LTE4 + CoA + H+  (peroxisome)
   Genes: ACOT7 or ACOT2 or BAAT or ACOT4 or ACOT1 or ACOT6
   Evidence: PMID 11673457